Beta-alanine metabolism in Saccharomyces cerevisiae S288C
Subsystem of The Consensus Genome-Scale Metabolic Model of Yeast (hongzhonglu/digital_cell_course), a genome-scale metabolic model of Saccharomyces cerevisiae S288C. It holds 4 reactions and 3 genes.

- 3-aminopropanal + H2O + NAD -> beta-alanine + 2 H+ + NADH in the cytoplasm. aldehyde dehydrogenase (3-aminopropanal, NAD) (EC 1.2.1.3), encoded by HFD1 [YMR110C] or ALD3 [YMR169C] or ALD2 [YMR170C]. PMID 12586697. KEGG R00904; MetaNetX MNXR95748.
- 2-oxoglutarate + beta-alanine <-> L-glutamate + 3-oxopropanoate in the cytoplasm. beta-alanine:2-oxoglutarate aminotransferase (EC 2.6.1.19, 2.6.1.55), no gene assigned. KEGG R00908; MetaNetX MNXR95862. metabolites observed in metabolomics data (PR #156)
- CoA + NAD + 3-oxopropanoate -> acetyl-CoA + CO2 + NADH in the cytoplasm. 3-Oxopropanoate:NAD+ oxidoreductase (decarboxylating, CoA-acetylating) (EC 1.2.1.-, 1.2.1.18, 1.2.1.27), no gene assigned. KEGG R00705; MetaNetX MNXR101665. metabolites observed in metabolomics data (PR #156)
- CoA + NADP(+) + 3-oxopropanoate -> acetyl-CoA + CO2 + NADPH in the cytoplasm. 3-Oxopropanoate:NADP+ oxidoreductase (decarboxylating, CoA-acetylating) (EC 1.2.1.-, 1.2.1.18), no gene assigned. KEGG R00706; MetaNetX MNXR106650. metabolites observed in metabolomics data (PR #156)